SRR9274971.asm1 (Gibbons-Lab/2021_microbiome_course_data): Nucleotide Metabolism
Organism: an organism or community that the file does not name
49 reactions and 23 genes.
The model file names no subsystems; reactions are grouped by the subsystem or pathway that their identifiers have in BiGG, VMH, KEGG or MetaCyc, so a group may be only a fragment of its pathway.

1. Adenylate kinase (Inorganic triphosphate) (ADK2), EC 2.7.4.3
   AMP + Inorganic triphosphate ⇌ ADP + Diphosphate  (cytosol)
   Genes: k141_1068_298 or k141_641_6

2. Adenylate kinase (Inorganic triphosphate) (ADK2_1)
   AMP + Inorganic triphosphate ⇌ ADP + Diphosphate  (cytosol)
   Genes: k141_641_6

3. ADPribose diphosphatase (ADPRDP_1)
   ADPribose + H2O → AMP + Alpha-D-Ribose 5-phosphate + 2 H+  (cytosol)
   Genes: k141_934_17

4. NCAIR synthetase and NCAIR mutase (AIRC4)
   5-amino-1-(5-phospho-D-ribosyl)imidazole + ATP + Bicarbonate → 5-amino-1-(5-phospho-D-ribosyl)imidazole-4-carboxylate + ADP + H+ + Phosphate  (cytosol)
   Genes: k141_1068_122 and k141_1068_582

5. Carbamate kinase (CBMKr2)
   ATP + CO2 + Ammonium → ADP + Carbamoyl phosphate + 2 H+  (cytosol)
   Genes: k141_414_12

6. Aspartate carbamoyltransferase (ASPCT_2)
   L-Aspartate + Carbamoyl phosphate → N-Carbamoyl-L-aspartate + H+ + Phosphate  (cytosol)
   Genes: k141_680_54

7. DTTP cytidine 5'-phosphotransferase (CDDTPP)
   Cytidine + DTTP ⇌ CMP + DTDP + H+  (cytosol)
   Genes: k141_224_12

8. NAD kinase dTTP (NADKd)
   DTTP + NAD+ ⇌ DTDP + NADP+ + H+  (cytosol)
   Genes: k141_6_24

9. CMP deaminase (CMPDAi), EC 3.5.4.12
   CMP + H2O + H+ → Ammonium + UMP  (cytosol)
   Genes: k141_1068_481

10. CTP synthase  NH3 (CTPS1), EC 6.3.4.2
   ATP + Ammonium + UTP → ADP + CTP + 2 H+ + Phosphate  (cytosol)
   Genes: k141_59_2 or k141_680_107

11. Cytidine kinase (ATP) (CYTDK1_1)
   ATP + Cytidine → ADP + CMP + H+  (cytosol)
   Genes: k141_224_12

12. Cytidine kinase (GTP) (CYTDK2_1)
   Cytidine + GTP → CMP + GDP + H+  (cytosol)
   Genes: k141_224_12

13. Cytidylate kinase (dCMP,dGTP) (CYTK11_1)
   Cytidine + DGTP ⇌ CMP + DGDP + H+  (cytosol)
   Genes: k141_224_12

14. DATP cytidine 5'-phosphotransferase (DACTPP)
   Cytidine + DATP → CMP + DADP + H+  (cytosol)
   Genes: k141_224_12

15. DATP uridine 5'-phosphotransferase (DAUPP)
   DATP + Uridine → DADP + UMP + H+  (cytosol)
   Genes: k141_224_12

16. DCTP cytidine 5'-phosphotransferase (DCPP)
   Cytidine + DCTP → CMP + DCDP + H+  (cytosol)
   Genes: k141_224_12

17. DGTP uridine 5'-phosphotransferase (DGUPP)
   DGTP + Uridine → DGDP + UMP + H+  (cytosol)
   Genes: k141_224_12

18. Dihydoorotic acid dehydrogenase NAD (DHORD6)
   (S)-Dihydroorotate + NAD+ → H+ + NADH + Orotate  (cytosol)
   Genes: k141_680_49 or k141_724_6

19. Deoxyribokinase (DRBK_1)
   ATP + Deoxyribose → 2-Deoxy-D-ribose 5-phosphate + ADP + H+  (cytosol)
   Genes: k141_84_4

20. DTTP uridine 5'-phosphotransferase (DTUPP)
   DTTP + Uridine → DTDP + UMP + H+  (cytosol)
   Genes: k141_224_12

21. DUTP cytidine 5'-phosphotransferase (DUCYTP)
   Cytidine + DUTP → CMP + DUDP + H+  (cytosol)
   Genes: k141_224_12

22. DUTP diphosphatase (DUTPDP_1)
   DUTP + H2O → DUMP + Diphosphate + H+  (cytosol)
   Genes: k141_211_27

23. 5'-nucleotidase (dUMP) (NTD1_1)
   DUMP + H2O → Deoxyuridine + Phosphate  (cytosol)
   Genes: k141_178_22

24. Deoxyuridine phosphorylase (DURIPP_1)
   Deoxyuridine + Phosphate ⇌ 2-Deoxy-D-ribose 1-phosphate + Uracil  (cytosol)
   Genes: k141_949_25 or k141_949_27

25. Purine-nucleoside phosphorylase (Deoxyadenosine) (PUNP2_1)
   Deoxyadenosine + Phosphate ⇌ 2-Deoxy-D-ribose 1-phosphate + Adenine  (cytosol)
   Genes: k141_949_27

26. Purine-nucleoside phosphorylase (Deoxyguanosine) (PUNP4_1)
   Deoxyguanosine + Phosphate ⇌ 2-Deoxy-D-ribose 1-phosphate + Guanine  (cytosol)
   Genes: k141_949_27

27. Purine-nucleoside phosphorylase (Deoxyinosine) (PUNP6_1)
   Deoxyinosine + Phosphate ⇌ 2-Deoxy-D-ribose 1-phosphate + Hypoxanthine  (cytosol)
   Genes: k141_949_27

28. Purine-nucleoside phosphorylase (Inosine) (PUNP5_1)
   Inosine + Phosphate ⇌ Hypoxanthine + Alpha-D-Ribose 1-phosphate  (cytosol)
   Genes: k141_949_27

29. Purine-nucleoside phosphorylase (Adenosine) (PUNP1_1)
   Adenosine + Phosphate ⇌ Adenine + Alpha-D-Ribose 1-phosphate  (cytosol)
   Genes: k141_949_27

30. Purine-nucleoside phosphorylase (Xanthosine) (PUNP7_1)
   Phosphate + Xanthosine ⇌ Alpha-D-Ribose 1-phosphate + Xanthine  (cytosol)
   Genes: k141_949_27

31. Pyrimidine-nucleoside phosphorylase (cytosine) (PYNP1_1)
   Cytidine + Phosphate ⇌ Cytosine + Alpha-D-Ribose 1-phosphate  (cytosol)
   Genes: k141_949_25

32. DUTP uridine 5'-phosphotransferase (DUUPP)
   DUTP + Uridine → DUDP + UMP + H+  (cytosol)
   Genes: k141_224_12

33. Glutamyl-tRNA synthetase (GLUTRS_3)
   ATP + L-Glutamate + TRNA (Glu) → AMP + L-Glutamyl-tRNA(Glu) + Diphosphate  (cytosol)
   Genes: k141_864_1

34. 5-Methylcytosine aminohydrolase (MCSNAH), EC 3.5.4.1
   5-Methylcytosine + H2O + H+ → Ammonium + Thymine  (cytosol)
   Genes: k141_681_2

35. Nucleoside triphosphate pyrophosphorylase (ditp) (NTPP10_1)
   DITP(4-) + H2O → DIMP C10H12N4O7P + Diphosphate + H+  (cytosol)
   Genes: k141_878_4

36. Nucleoside triphosphate pyrophosphorylase (xtp) (NTPP11_1)
   H2O + XTP → Diphosphate + Xanthosine 5'-phosphate + H+  (cytosol)
   Genes: k141_878_4

37. Nucleoside triphosphate pyrophosphorylase (dgtp) (NTPP1_1)
   DGTP + H2O → DGMP + Diphosphate + H+  (cytosol)
   Genes: k141_878_4

38. Nucleoside triphosphate pyrophosphorylase (gtp) (NTPP2_1)
   GTP + H2O → GMP + Diphosphate + H+  (cytosol)
   Genes: k141_878_4

39. Nucleoside triphosphate pyrophosphorylase (utp) (NTPP8_1)
   H2O + UTP → Diphosphate + UMP + H+  (cytosol)
   Genes: k141_878_4

40. Nucleoside triphosphate pyrophosphorylase (itp) (NTPP9_1)
   H2O + ITP → IMP + Diphosphate + H+  (cytosol)
   Genes: k141_878_4

41. Purine-nucleoside phosphorylase (Guanosine) (PUNP3_1)
   Guanosine + Phosphate → Guanine + Alpha-D-Ribose 1-phosphate  (cytosol)
   Genes: k141_949_27

42. Pyrimidine-nucleoside phosphorylase (uracil) (PYNP2r_1)
   Phosphate + Uridine → Alpha-D-Ribose 1-phosphate + Uracil  (cytosol)
   Genes: k141_949_25

43. UTP cytidine 5'-phosphotransferase (UCPP)
   Cytidine + UTP → CMP + UDP + H+  (cytosol)
   Genes: k141_224_12

44. DCTP uridine 5'-phosphotransferase (UDCTPP)
   DCTP + Uridine → DCDP + UMP + H+  (cytosol)
   Genes: k141_224_12

45. UTP uridine 5'-phosphotransferase (UDUPP)
   Uridine + UTP → UDP + UMP + H+  (cytosol)
   Genes: k141_224_12

46. Uridine kinase (ATP:Uridine) (URIK1_1)
   ATP + Uridine → ADP + UMP + H+  (cytosol)
   Genes: k141_224_12

47. Uridine kinase (GTP:Uridine) (URIK2_1)
   GTP + Uridine → GDP + UMP + H+  (cytosol)
   Genes: k141_224_12

48. Uridine kinase (ITP:Uridine) (URIK3_1)
   ITP + Uridine → IDP + UMP + H+  (cytosol)
   Genes: k141_224_12

49. ITP cytidine 5'-phosphotransferase (UUPP)
   Cytidine + ITP → CMP + IDP + H+  (cytosol)
   Genes: k141_244_3